Glycerolipid metabolism in Gardnerella vaginalis 41V
Subsystem of 907262.3 (emmamglass/bacterialvaginosis_interactions), a genome-scale metabolic model of Gardnerella vaginalis 41V. It holds 7 reactions and 8 genes.
The model file names no subsystems; reactions are grouped by the subsystem or pathway that their identifiers have in BiGG, VMH, KEGG or MetaCyc, so a group may be only a fragment of its pathway.
Gene identifiers with a prefix, such as ctet:BN906_02139, appear to be sequence matches in KEGG and can belong to other species.

1. Phosphatidylglycerol:Membrane-Derived-Oligosaccharide-D-Glucose Glycerophosphotransferase (rxn06850_c), EC 2.7.8.20
   Phosphatidylglycerol + Diglucosyl-diacylglycerol ⇌ Glycerophosphoglycoglycerolipid + 1,2-Diacyl-sn-glycerol  (cytosol)
   Genes: ctet:BN906_02139

2. Diacylglycerol Acylhydrolase (rxn15536_c), EC 3.1.1.3, 3.1.1.79
   H2O + 1,2-Diacyl-sn-glycerol ⇌ Carboxylic acid + Glyceride + H+  (cytosol)
   Genes: pbw:D172_005850

3. ATP:1,2-diacylglycerol 3-phosphotransferase (rxn06139_c), EC 2.7.1.107
   ATP + 1,2-Diacyl-sn-glycerol ⇌ ADP + H+ + 1,2-diacyl-sn-glycerol 3-phosphate  (cytosol)
   Genes: bdn:BBDE_0462 or apr:Apre_0330

4. UDPglucose:1,2-diacylglycerol 3-D-glucosyltransferase (rxn06219_c), EC 2.4.1.157, 2.4.1.336
   UDP-glucose + 1,2-Diacyl-sn-glycerol ⇌ Glcbeta1->3acyl2Gro + UDP  (cytosol)
   Genes: gvg:HMPREF0421_20434

5. Digalactosyl-diacylglycerol galactohydrolase (rxn15469_c), EC 3.2.1.22
   2,3-Di-O-acyl-1-O-(6-O-alpha-D-galactosyl-beta-D-galactosyl)-D- glycerol + H2O ⇌ MGDG + alpha-D-Galactose  (cytosol)
   Genes: bcor:BCOR_0138

6. Triacylglycerol acylhydrolase (rxn15315_c), EC 3.1.1.3
   Triglyceride + H2O ⇌ 1,2-Diacyl-sn-glycerol + Fatty acid + H+  (cytosol)
   Genes: pbw:D172_005850

7. Sn-Glycerol-3-Phosphate Phosphohydrolase (rxn00610_c), EC 3.1.3.21
   Glycerol-3-phosphate + H2O → Glycerol + Phosphate  (cytosol)
   Genes: goq:ACH46_11765 or gvh:HMPREF9231_0959

Genes: ctet:BN906_02139, bcor:BCOR_0138, pbw:D172_005850, bdn:BBDE_0462, apr:Apre_0330, gvg:HMPREF0421_20434, goq:ACH46_11765, gvh:HMPREF9231_0959